One subsystem of Gut microbiome atlas model msp_0713, a genome-scale metabolic model of [Clostridium] citroniae (metagenomic species pangenome msp_0713): 3 reactions.
The model file names no subsystems; reactions are grouped by the subsystem or pathway that their identifiers have in BiGG, VMH, KEGG or MetaCyc, so a group may be only a fragment of its pathway.

- H2O + LacCer -> beta D-Galactose + Glucocerebroside in the cytosol. beta-D-Galactosyl-1,4-beta-D-glucosylceramide galactohydrolase (EC 3.2.1.23), no gene assigned.
- H2O + LacCer -> Galactose + Glucocerebroside in the cytosol. beta-D-Galactosyl-1,4-beta-D-glucosylceramide galactohydrolase (EC 3.2.1.23), no gene assigned.
- H2O + Digalactosylceramide -> Galactose + Cerebroside in the cytosol. Digalactosylceramide galactohydrolase (EC 3.2.1.22), no gene assigned.

Subsystem: Sphingolipid metabolism